Pathway: Microbial metabolism in diverse environments - Arthrobacter sp. 'calajunan' LS16 (part 1 of 2)
KEGG pathway arl01120
Organism: Arthrobacter sp. 'calajunan' LS16 (Prokaryotes > Bacteria > Actinomycetota > Arthrobacter)
Projected from a reference pathway through KEGG orthologs, so not all of it need apply to this organism.
Only part of this genome's gene assignments is listed here.
Class: Pathway map

Pentose phosphate pathway (Pentose phosphate cycle) (module M00004, complete in this genome)
(1) beta-D-Glucose 6-phosphate <=> D-Glucono-1,5-lactone 6-phosphate. beta-D-Glucose 6-phosphate + NADP+ <=> D-Glucono-1,5-lactone 6-phosphate + NADPH + H+ (R02736, EC 1.1.1.363, 1.1.1.49). Catalysed by glucose-6-phosphate 1-dehydrogenase: AFL94_09975. Alternatively: beta-D-Glucose 6-phosphate + NAD+ <=> D-Glucono-1,5-lactone 6-phosphate + NADH + H+ (R10907, EC 1.1.1.363). Catalysed by glucose-6-phosphate 1-dehydrogenase: AFL94_09975.
(2) D-Glucono-1,5-lactone 6-phosphate <=> 6-Phospho-D-gluconate. D-Glucono-1,5-lactone 6-phosphate + H2O <=> 6-Phospho-D-gluconate (R02035, EC 3.1.1.31). Catalysed by 6-phosphogluconolactonase: AFL94_09985.
(3) 6-Phospho-D-gluconate <=> D-Ribulose 5-phosphate. 6-Phospho-D-gluconate + NADP+ <=> D-Ribulose 5-phosphate + CO2 + NADPH + H+ (R01528, EC 1.1.1.44). Catalysed by 6-phosphogluconate dehydrogenase: AFL94_07740. Alternatively: 6-Phospho-D-gluconate + NAD+ <=> D-Ribulose 5-phosphate + CO2 + NADH + H+ (R10221, EC 1.1.1.343). Catalysed by 6-phosphogluconate dehydrogenase: AFL94_07740.
(4) D-Ribulose 5-phosphate <=> D-Xylulose 5-phosphate (R01529, EC 5.1.3.1). Catalysed by ribulose-phosphate 3-epimerase: AFL94_10370.
(5) From the product of step 3: D-Ribulose 5-phosphate <=> D-Ribose 5-phosphate. D-Ribose 5-phosphate <=> D-Ribulose 5-phosphate (R01056, EC 5.3.1.6). Catalysed by ribose 5-phosphate isomerase B: AFL94_09795.
(6) D-Ribose 5-phosphate + D-Xylulose 5-phosphate <=> Sedoheptulose 7-phosphate + D-Glyceraldehyde 3-phosphate. Sedoheptulose 7-phosphate + D-Glyceraldehyde 3-phosphate <=> D-Ribose 5-phosphate + D-Xylulose 5-phosphate (R01641, EC 2.2.1.1). Catalysed by transketolase: AFL94_09960.
(7) Sedoheptulose 7-phosphate + D-Glyceraldehyde 3-phosphate <=> D-Erythrose 4-phosphate + D-Fructose 6-phosphate (R08575, EC 2.2.1.2). Catalysed by transaldolase: AFL94_09965.
(8) D-Erythrose 4-phosphate + D-Xylulose 5-phosphate <=> D-Fructose 6-phosphate + D-Glyceraldehyde 3-phosphate. D-Fructose 6-phosphate + D-Glyceraldehyde 3-phosphate <=> D-Erythrose 4-phosphate + D-Xylulose 5-phosphate (R01067, EC 2.2.1.1). Catalysed by transketolase: AFL94_09960.
(9) D-Fructose 6-phosphate <=> alpha-D-Glucose 6-phosphate. alpha-D-Glucose 6-phosphate <=> D-Fructose 6-phosphate (R13199, EC 5.3.1.9). Catalysed by glucose-6-phosphate isomerase: AFL94_09970.
(10) alpha-D-Glucose 6-phosphate <=> beta-D-Glucose 6-phosphate (R02739, EC 5.3.1.9). Catalysed by glucose-6-phosphate isomerase: AFL94_09970.

Methylcitrate cycle (module M00982, complete in this genome)
(1) Oxaloacetate + Propanoyl-CoA <=> 2-Methylcitrate. 2-Methylcitrate + CoA <=> Propanoyl-CoA + Oxaloacetate + H2O (R00931, EC 2.3.3.5). Catalysed by 2-methylcitrate synthase: AFL94_05535.
(2) 2-Methylcitrate <=> 2-Methyl-trans-aconitate. Reaction R11263.
(3) 2-Methyl-trans-aconitate <=> (Z)-But-2-ene-1,2,3-tricarboxylate. Reaction R11264.
- Alternative to steps 2-3: 2-Methylcitrate <=> (Z)-But-2-ene-1,2,3-tricarboxylate. 2-Methylcitrate <=> (Z)-But-2-ene-1,2,3-tricarboxylate + H2O (R04424, EC 4.2.1.79). Catalysed by 2-methylcitrate dehydratase: AFL94_05545.
(4) (Z)-But-2-ene-1,2,3-tricarboxylate <=> (2S,3R)-3-Hydroxybutane-1,2,3-tricarboxylate. (2S,3R)-3-Hydroxybutane-1,2,3-tricarboxylate <=> (Z)-But-2-ene-1,2,3-tricarboxylate + H2O (R04425, EC 4.2.1.99). Catalysed by aconitate hydratase A / 2-methylisocitrate dehydratase: acnA (AFL94_10600).
(5) (2S,3R)-3-Hydroxybutane-1,2,3-tricarboxylate <=> Succinate. (2S,3R)-3-Hydroxybutane-1,2,3-tricarboxylate <=> Pyruvate + Succinate (R00409, EC 4.1.3.30). Catalysed by isocitrate/methylisocitrate lyase: AFL94_01655; methylisocitrate lyase: AFL94_05540.
(6) Succinate <=> Fumarate. Quinone + Succinate <=> Hydroquinone + Fumarate (R02164, EC 1.3.5.1). Catalysed by succinate dehydrogenase flavoprotein subunit: AFL94_03415, AFL94_09420; succinate dehydrogenase iron-sulfur subunit: AFL94_03410.
(7) Fumarate <=> (S)-Malate. (S)-Malate <=> Fumarate + H2O (R01082, EC 4.2.1.2). Catalysed by fumarate hydratase, class I: AFL94_13135; fumarate hydratase, class II: aspA (AFL94_03625).
(8) (S)-Malate <=> Oxaloacetate. (S)-Malate + Quinone <=> Oxaloacetate + Hydroquinone (R00361, EC 1.1.5.4). Catalysed by malate dehydrogenase (quinone): AFL94_06795.

Dissimilatory nitrate reduction, nitrate => ammonia (module M00530, complete in this genome)
(1) Nitrate <=> Nitrite. Nitrite + Acceptor + H2O <=> Nitrate + Reduced acceptor (R00798, EC 1.7.99.-). Catalysed by assimilatory nitrate reductase electron transfer subunit: AFL94_14745; nitrate reductase / nitrite oxidoreductase, alpha subunit: AFL94_02145; nitrate reductase / nitrite oxidoreductase, beta subunit: narY (AFL94_02140); assimilatory nitrate reductase catalytic subunit: AFL94_14740; nitrate reductase gamma subunit: AFL94_02130. Alternatively: Nitrate + Hydroquinone <=> Nitrite + Quinone + H2O (R09497, EC 1.7.5.1). Catalysed by nitrate reductase / nitrite oxidoreductase, alpha subunit: AFL94_02145; nitrate reductase / nitrite oxidoreductase, beta subunit: narY; nitrate reductase gamma subunit: AFL94_02130.
(2) Nitrite <=> Ammonia. Ammonia + 3 NAD+ + 2 H2O <=> Nitrite + 3 NADH + 3 H+ (R00787, EC 1.7.1.15). Catalysed by nitrite reductase (NADH) large subunit: AFL94_14755; nitrite reductase (NADH) small subunit: AFL94_14750.

Reductive pentose phosphate cycle (Calvin cycle) (module M00165, partly present)
(1) CO2 + D-Ribulose 1,5-bisphosphate <=> 3-Phospho-D-glycerate. Reaction R00024.
(2) 3-Phospho-D-glycerate <=> 3-Phospho-D-glyceroyl phosphate. ATP + 3-Phospho-D-glycerate <=> ADP + 3-Phospho-D-glyceroyl phosphate (R01512, EC 2.7.2.3). Catalysed by phosphoglycerate kinase: pgk (AFL94_10015).
(3) 3-Phospho-D-glyceroyl phosphate <=> D-Glyceraldehyde 3-phosphate. D-Glyceraldehyde 3-phosphate + Orthophosphate + NAD+ <=> 3-Phospho-D-glyceroyl phosphate + NADH + H+ (R01061, EC 1.2.1.12). Catalysed by glyceraldehyde 3-phosphate dehydrogenase (phosphorylating): AFL94_07655, AFL94_10020.
(4) D-Glyceraldehyde 3-phosphate <=> Glycerone phosphate (R01015, EC 5.3.1.1). Catalysed by triosephosphate isomerase (TIM): AFL94_10010.
(5) D-Glyceraldehyde 3-phosphate + Glycerone phosphate <=> D-Fructose 1,6-bisphosphate. D-Fructose 1,6-bisphosphate <=> Glycerone phosphate + D-Glyceraldehyde 3-phosphate (R01068, EC 4.1.2.13). Catalysed by fructose-bisphosphate aldolase, class II: AFL94_01015, AFL94_04240.
(6) D-Fructose 1,6-bisphosphate <=> D-Fructose 6-phosphate. D-Fructose 1,6-bisphosphate + H2O <=> D-Fructose 6-phosphate + Orthophosphate (R00762, EC 3.1.3.11). Catalysed by fructose-1,6-bisphosphatase II: AFL94_03640.
(7) D-Fructose 6-phosphate + D-Glyceraldehyde 3-phosphate <=> D-Erythrose 4-phosphate + D-Xylulose 5-phosphate. Reaction R01067 (AFL94_09960), as in step 8 of module M00004.
(8) D-Erythrose 4-phosphate + Glycerone phosphate <=> Sedoheptulose 1,7-bisphosphate. Sedoheptulose 1,7-bisphosphate <=> Glycerone phosphate + D-Erythrose 4-phosphate (R01829, EC 4.1.2.13). Catalysed by fructose-bisphosphate aldolase, class II: AFL94_01015, AFL94_04240.
(9) From the product of step 7: D-Erythrose 4-phosphate + D-Fructose 6-phosphate <=> Sedoheptulose 7-phosphate + D-Glyceraldehyde 3-phosphate. Reaction R08575 (AFL94_09965), as in step 7 of module M00004.
(10) From the product of step 8: Sedoheptulose 1,7-bisphosphate <=> Sedoheptulose 7-phosphate. Reaction R01845.
(11) Sedoheptulose 7-phosphate + D-Glyceraldehyde 3-phosphate <=> D-Ribose 5-phosphate + D-Xylulose 5-phosphate. Reaction R01641 (AFL94_09960), as in step 6 of module M00004.
(12) D-Ribose 5-phosphate <=> D-Ribulose 5-phosphate. Reaction R01056 (AFL94_09795), as in step 5 of module M00004.
(13) From the product of step 11: D-Xylulose 5-phosphate <=> D-Ribulose 5-phosphate. Reaction R01529 (AFL94_10370), as in step 4 of module M00004.
(14) D-Ribulose 5-phosphate <=> D-Ribulose 1,5-bisphosphate. Reaction R01523.

Reductive citrate cycle (Arnon-Buchanan cycle) (module M00173, partly present)
(1) Acetyl-CoA <=> Pyruvate. Reaction R01196 or R10866.
(2) Pyruvate <=> Phosphoenolpyruvate. ATP + Pyruvate + H2O <=> AMP + Phosphoenolpyruvate + Orthophosphate (R00199, EC 2.7.9.2). Catalysed by pyruvate, water dikinase: AFL94_15800, AFL94_15805.
(3) Phosphoenolpyruvate <=> Oxaloacetate. Reaction R00345.
- Alternative to steps 2-3: Pyruvate <=> Oxaloacetate. ATP + Pyruvate + HCO3- <=> ADP + Orthophosphate + Oxaloacetate (R00344, EC 6.4.1.1). Catalysed by pyruvate carboxylase: AFL94_05675.
(4) Oxaloacetate <=> (S)-Malate. Reaction R00342.
(5) (S)-Malate <=> Fumarate. Reaction R01082 (AFL94_13135, aspA), as in step 7 of module M00982.
(6) Fumarate <=> Succinate. Reaction R02164 (AFL94_03415, AFL94_09420, AFL94_03410), as in step 6 of module M00982.
(7) Succinate <=> Succinyl-CoA. ATP + Succinate + CoA <=> ADP + Orthophosphate + Succinyl-CoA (R00405, EC 6.2.1.5). Catalysed by succinyl-CoA synthetase alpha subunit: AFL94_02720; succinyl-CoA synthetase beta subunit: AFL94_02715.
(8) Succinyl-CoA <=> 2-Oxoglutarate. Reaction R01197.
(9) 2-Oxoglutarate <=> Isocitrate. Isocitrate + NADP+ <=> 2-Oxoglutarate + CO2 + NADPH + H+ (R00267, EC 1.1.1.42). Catalysed by isocitrate dehydrogenase: AFL94_03110.
(10) Isocitrate <=> cis-Aconitate. Isocitrate <=> cis-Aconitate + H2O (R01900, EC 4.2.1.3). Catalysed by aconitate hydratase: acnA.
(11) cis-Aconitate <=> Citrate. Citrate <=> cis-Aconitate + H2O (R01325, EC 4.2.1.3). Catalysed by aconitate hydratase: acnA.
(12) Citrate <=> (3S)-Citryl-CoA. Reaction R01322.
(13) (3S)-Citryl-CoA <=> Oxaloacetate + Acetyl-CoA. Reaction R00354.

Trans-cinnamate degradation, trans-cinnamate => acetyl-CoA (module M00545, partly present)
(1) trans-Cinnamate <=> cis-3-(3-Carboxyethenyl)-3,5-cyclohexadiene-1,2-diol. trans-Cinnamate + Oxygen + NADH + H+ <=> cis-3-(3-Carboxyethenyl)-3,5-cyclohexadiene-1,2-diol + NAD+ (R06783, EC 1.14.12.19). Catalysed by 3-phenylpropionate/trans-cinnamate dioxygenase ferredoxin reductase component: AFL94_13935, AFL94_14240, AFL94_15820.
(2) cis-3-(3-Carboxyethenyl)-3,5-cyclohexadiene-1,2-diol <=> trans-2,3-Dihydroxycinnamate. Reaction R06785.
(3) From the substrate of step 1: trans-Cinnamate => trans-3-Hydroxycinnamate. Reaction R06781.
(4) trans-3-Hydroxycinnamate <=> trans-2,3-Dihydroxycinnamate. trans-3-Hydroxycinnamate + Oxygen + NADH + H+ <=> trans-2,3-Dihydroxycinnamate + H2O + NAD+ (R06787, EC 1.14.13.127). Catalysed by 3-(3-hydroxy-phenyl)propionate hydroxylase: AFL94_17525.
(5) trans-2,3-Dihydroxycinnamate <=> 2-Hydroxy-6-ketononatrienedioate. Reaction R06788.
(6) 2-Hydroxy-6-ketononatrienedioate <=> 2-Hydroxy-2,4-pentadienoate. Reaction R06789.
(7) 2-Hydroxy-2,4-pentadienoate <=> 4-Hydroxy-2-oxopentanoate. 2-Hydroxy-2,4-pentadienoate + H2O <=> 4-Hydroxy-2-oxopentanoate (R02601, EC 4.2.1.80). Catalysed by 2-keto-4-pentenoate hydratase: AFL94_16310.
(8) 4-Hydroxy-2-oxopentanoate <=> Acetaldehyde. Acetaldehyde + Pyruvate <=> 4-Hydroxy-2-oxopentanoate (R00750, EC 4.1.3.39). Catalysed by 4-hydroxy 2-oxovalerate aldolase: AFL94_16320.
(9) Acetaldehyde <=> Acetyl-CoA. Acetaldehyde + CoA + NAD+ <=> Acetyl-CoA + NADH + H+ (R00228, EC 1.2.1.10). Catalysed by acetaldehyde dehydrogenase: AFL94_16315.

Assimilatory sulfate reduction, sulfate => H2S (module M00176, partly present)
(1) Sulfate <=> Adenylyl sulfate. ATP + Sulfate <=> Diphosphate + Adenylyl sulfate (R00529, EC 2.7.7.4). Catalysed by sulfate adenylyltransferase subunit 1: AFL94_09700; sulfate adenylyltransferase subunit 2: AFL94_09705.
(2) Adenylyl sulfate <=> 3'-Phosphoadenylyl sulfate. Reaction R00509.
(3) 3'-Phosphoadenylyl sulfate <=> Sulfite. Thioredoxin + 3'-Phosphoadenylyl sulfate <=> Thioredoxin disulfide + Sulfite + Adenosine 3',5'-bisphosphate (R02021, EC 1.8.4.8). Catalysed by phosphoadenosine phosphosulfate reductase: AFL94_09710.
(4) Sulfite <=> Hydrogen sulfide. Hydrogen sulfide + 6 Oxidized ferredoxin + 3 H2O <=> Sulfite + 6 Reduced ferredoxin + 6 H+ (R00859, EC 1.8.7.1). Catalysed by sulfite reductase (ferredoxin): AFL94_09715.

Denitrification, nitrate => nitrogen (module M00529, partly present)
(1) Nitrate <=> Nitrite. Reaction R00798 (AFL94_14745, AFL94_02145, narY, AFL94_14740, AFL94_02130), as in step 1 of module M00530.
(2) Nitrite <=> Nitric oxide. Nitric oxide + H2O + Ferricytochrome c <=> Nitrite + Ferrocytochrome c + H+ (R00783, EC 1.7.2.1). Catalysed by nitrite reductase (NO-forming): AFL94_11085. Alternatively: Nitric oxide + H2O + Oxidized azurin <=> Nitrite + Reduced azurin + H+ (R00785, EC 1.7.2.1). Catalysed by nitrite reductase (NO-forming): AFL94_11085.
(3) Nitric oxide <=> Nitrous oxide. Reaction R00294.
(4) Nitrous oxide <=> Nitrogen. Reaction R02804.

Homoprotocatechuate degradation, homoprotocatechuate => 2-oxohept-3-enedioate (module M00533, partly present)
(1) 3,4-Dihydroxyphenylacetate <=> 2-Hydroxy-5-carboxymethylmuconate semialdehyde. Reaction R03303.
(2) 2-Hydroxy-5-carboxymethylmuconate semialdehyde <=> 5-Carboxymethyl-2-hydroxymuconate. 2-Hydroxy-5-carboxymethylmuconate semialdehyde + NAD+ + H2O <=> 5-Carboxymethyl-2-hydroxymuconate + NADH + H+ (R04418, EC 1.2.1.60). Catalysed by 5-carboxymethyl-2-hydroxymuconic-semialdehyde dehydrogenase: AFL94_06485.
(3) 5-Carboxymethyl-2-hydroxymuconate <=> 5-Carboxy-2-oxohept-3-enedioate. Reaction R04379.
(4) 5-Carboxy-2-oxohept-3-enedioate <=> 2-Hydroxyhepta-2,4-dienedioate. 5-Carboxy-2-oxohept-3-enedioate <=> 2-Hydroxyhepta-2,4-dienedioate + CO2 (R04380, EC 4.1.1.68). Catalysed by 5-oxopent-3-ene-1,2,5-tricarboxylate decarboxylase / 2-hydroxyhepta-2,4-diene-1,7-dioate isomerase: AFL94_06495.
(5) 2-Hydroxyhepta-2,4-dienedioate <=> 2-Oxohept-3-enedioate. 2-Oxohept-3-enedioate <=> 2-Hydroxyhepta-2,4-dienedioate (R04134, EC 5.3.3.-). Catalysed by 5-oxopent-3-ene-1,2,5-tricarboxylate decarboxylase / 2-hydroxyhepta-2,4-diene-1,7-dioate isomerase: AFL94_06495.

Further reactions
- Acetyl-CoA <=> Malonyl-CoA. ATP + Acetyl-CoA + HCO3- <=> ADP + Orthophosphate + Malonyl-CoA (R00742, EC 6.4.1.2). Catalysed by acetyl-CoA/propionyl-CoA/long-chain acyl-CoA carboxylase, biotin carboxylase, biotin carboxyl carrier protein: AFL94_03080, AFL94_03910.
- Propanoyl-CoA <=> (S)-Methylmalonyl-CoA. ATP + Propanoyl-CoA + HCO3- <=> ADP + Orthophosphate + (S)-Methylmalonyl-CoA (R01859, EC 6.4.1.3). Catalysed by acetyl-CoA/propionyl-CoA/long-chain acyl-CoA carboxylase, biotin carboxylase, biotin carboxyl carrier protein: AFL94_03080, AFL94_03910; propionyl-CoA/long-chain acyl-CoA carboxylase carboxyl transferase subunit: AFL94_03985.
- Acetoacetyl-CoA <=> Acetyl-CoA. 2 Acetyl-CoA <=> CoA + Acetoacetyl-CoA (R00238, EC 2.3.1.16, 2.3.1.9). Catalysed by acetyl-CoA C-acetyltransferase: AFL94_07530, AFL94_08105, AFL94_09895, AFL94_14615, AFL94_16410, AFL94_16465, AFL94_17160, AFL94_17580; acetyl-CoA acyltransferase: AFL94_10500.
- Catechol <=> 2-Hydroxymuconate semialdehyde. Catechol + Oxygen <=> 2-Hydroxymuconate semialdehyde (R00816, EC 1.13.11.2). Catalysed by catechol 2,3-dioxygenase: AFL94_07490.
- 4-Methylcatechol <=> 2-Hydroxy-5-methyl-cis,cis-muconic semialdehyde. 4-Methylcatechol + Oxygen <=> 2-Hydroxy-5-methyl-cis,cis-muconic semialdehyde (R05295, EC 1.13.11.2). Catalysed by catechol 2,3-dioxygenase: AFL94_07490.
- Oxaloacetate + Acetyl-CoA <=> Citrate. Citrate + CoA <=> Acetyl-CoA + H2O + Oxaloacetate (R00351, EC 2.3.3.1, 2.3.3.5). Catalysed by citrate synthase: AFL94_11430; 2-methylcitrate synthase: AFL94_05535.
- Isocitrate <=> Oxalosuccinate. Isocitrate + NADP+ <=> Oxalosuccinate + NADPH + H+ (R01899, EC 1.1.1.42). Catalysed by isocitrate dehydrogenase: AFL94_03110.
- Oxalosuccinate <=> 2-Oxoglutarate. Oxalosuccinate <=> 2-Oxoglutarate + CO2 (R00268, EC 1.1.1.42). Catalysed by isocitrate dehydrogenase: AFL94_03110.
- 2-Oxoglutarate <=> L-Glutamate. L-Glutamate + NADP+ + H2O <=> 2-Oxoglutarate + Ammonia + NADPH + H+ (R00248, EC 1.4.1.13, 1.4.1.4). Catalysed by glutamate dehydrogenase (NADP+): AFL94_12715; glutamate synthase (NADPH) large chain: AFL94_10280; glutamate synthase (NADPH) small chain: gltD (AFL94_10275).
- 5-Aminopentanoate <=> 5-Oxopentanoate. 5-Aminopentanoate + 2-Oxoglutarate <=> 5-Oxopentanoate + L-Glutamate (R02274, EC 2.6.1.48). Catalysed by 4-aminobutyrate aminotransferase / (S)-3-amino-2-methylpropionate transaminase / 5-aminovalerate transaminase: AFL94_02775, AFL94_12405.
- 5-Oxopentanoate <=> Glutarate. 5-Oxopentanoate + NAD+ + H2O <=> Glutarate + NADH + H+ (R02401, EC 1.2.1.20). Catalysed by succinate-semialdehyde dehydrogenase / glutarate-semialdehyde dehydrogenase: AFL94_03725, AFL94_13640, AFL94_15570, AFL94_15620, AFL94_17530.
- (S)-2-Hydroxyglutarate <=> 2-Oxoglutarate. (S)-2-Hydroxyglutarate + Quinone <=> 2-Oxoglutarate + Hydroquinone (R12217, EC 1.1.5.13). Catalysed by (S)-2-hydroxyglutarate dehydrogenase: AFL94_17430.
- Glutaryl-CoA <=> Crotonoyl-CoA. Glutaryl-CoA + Electron-transferring flavoprotein <=> Crotonoyl-CoA + Reduced electron-transferring flavoprotein + CO2 (R02488, EC 1.3.8.6). Catalysed by glutaryl-CoA dehydrogenase: AFL94_00940, AFL94_02825, AFL94_13620.
- Glycine <=> L-Serine. 5,10-Methylenetetrahydrofolate + Glycine + H2O <=> Tetrahydrofolate + L-Serine (R00945, EC 2.1.2.1). Catalysed by glycine hydroxymethyltransferase: AFL94_13470.
- L-Serine <=> Hydroxypyruvate. L-Serine + Glyoxylate <=> Hydroxypyruvate + Glycine (R00588, EC 2.6.1.45). Catalysed by alanine-glyoxylate transaminase / serine-glyoxylate transaminase / serine-pyruvate transaminase: AFL94_04825.
- D-Glycerate <=> 2-Phospho-D-glycerate. D-Glycerate + ATP <=> 2-Phospho-D-glycerate + ADP (R08572, EC 2.7.1.165). Catalysed by glycerate 2-kinase: AFL94_16100.
- 2-Phospho-D-glycerate <=> Phosphoenolpyruvate. 2-Phospho-D-glycerate <=> Phosphoenolpyruvate + H2O (R00658, EC 4.2.1.11). Catalysed by enolase 1/2/3: eno (AFL94_03495).
- Phenylacetic acid <=> Phenylacetyl-CoA. ATP + Phenylacetic acid + CoA <=> AMP + Diphosphate + Phenylacetyl-CoA (R02539, EC 6.2.1.30). Catalysed by phenylacetate-CoA ligase: AFL94_12560.
- Phenylacetyl-CoA <=> 2-(1,2-Epoxy-1,2-dihydrophenyl)acetyl-CoA. Phenylacetyl-CoA + Oxygen + NADPH + H+ <=> 2-(1,2-Epoxy-1,2-dihydrophenyl)acetyl-CoA + H2O + NADP+ (R09838, EC 1.14.13.149). Catalysed by ring-1,2-phenylacetyl-CoA epoxidase subunit PaaA: AFL94_12525; ring-1,2-phenylacetyl-CoA epoxidase subunit PaaC: AFL94_12515.
- 2-Oxepin-2(3H)-ylideneacetyl-CoA <=> 3-Oxo-5,6-dehydrosuberyl-CoA semialdehyde. 2-Oxepin-2(3H)-ylideneacetyl-CoA + H2O <=> 3-Oxo-5,6-dehydrosuberyl-CoA semialdehyde (R09836, EC 3.3.2.12). Catalysed by oxepin-CoA hydrolase / 3-oxo-5,6-dehydrosuberyl-CoA semialdehyde dehydrogenase: AFL94_12575.
- 3-Oxo-5,6-dehydrosuberyl-CoA semialdehyde <=> 3-Oxo-5,6-dehydrosuberyl-CoA. 3-Oxo-5,6-dehydrosuberyl-CoA semialdehyde + NADP+ + H2O <=> 3-Oxo-5,6-dehydrosuberyl-CoA + NADPH + H+ (R09820, EC 1.2.1.91). Catalysed by oxepin-CoA hydrolase / 3-oxo-5,6-dehydrosuberyl-CoA semialdehyde dehydrogenase: AFL94_12575.
- (3S)-3-Hydroxyadipyl-CoA <=> 3-Oxoadipyl-CoA. (3S)-3-Hydroxyadipyl-CoA + NAD+ <=> 3-Oxoadipyl-CoA + NADH + H+ (R06941, EC 1.1.1.157). Catalysed by 3-hydroxybutyryl-CoA dehydrogenase: AFL94_02835, AFL94_09380, AFL94_12620.
- 3-Oxoadipyl-CoA <=> Succinyl-CoA. Succinyl-CoA + Acetyl-CoA <=> CoA + 3-Oxoadipyl-CoA (R00829, EC 2.3.1.16). Catalysed by acetyl-CoA acyltransferase: AFL94_10500.
- Acetate <=> Acetyl-CoA. ATP + Acetate + CoA <=> AMP + Diphosphate + Acetyl-CoA (R00235, EC 6.2.1.1). Catalysed by acetyl-CoA synthetase: AFL94_01315, AFL94_07480, AFL94_07485, AFL94_12845.
- Formate + Tetrahydrofolate <=> 10-Formyltetrahydrofolate. Tetrahydrofolate + Formate + ATP <=> ADP + Orthophosphate + 10-Formyltetrahydrofolate (R00943, EC 6.3.4.3). Catalysed by formate--tetrahydrofolate ligase: AFL94_15770.
- 10-Formyltetrahydrofolate <=> 5,10-Methenyltetrahydrofolate. 5,10-Methenyltetrahydrofolate + H2O <=> 10-Formyltetrahydrofolate + H+ (R01655, EC 3.5.4.9). Catalysed by methylenetetrahydrofolate dehydrogenase (NADP+) / methenyltetrahydrofolate cyclohydrolase: AFL94_03270.
- 5,10-Methenyltetrahydrofolate <=> 5,10-Methylenetetrahydrofolate. 5,10-Methylenetetrahydrofolate + NADP+ <=> 5,10-Methenyltetrahydrofolate + NADPH (R01220, EC 1.5.1.5). Catalysed by methylenetetrahydrofolate dehydrogenase (NADP+) / methenyltetrahydrofolate cyclohydrolase: AFL94_03270.
- L-Aspartate <=> 4-Phospho-L-aspartate. ATP + L-Aspartate <=> ADP + 4-Phospho-L-aspartate (R00480, EC 2.7.2.4). Catalysed by aspartate kinase: AFL94_01550.
- 4-Phospho-L-aspartate <=> L-Aspartate 4-semialdehyde. L-Aspartate 4-semialdehyde + Orthophosphate + NADP+ <=> 4-Phospho-L-aspartate + NADPH + H+ (R02291, EC 1.2.1.11). Catalysed by aspartate-semialdehyde dehydrogenase: AFL94_12290.
- 3-Oxopropanoate <=> Acetyl-CoA. 3-Oxopropanoate + CoA + NAD+ <=> Acetyl-CoA + CO2 + NADH + H+ (R00705, EC 1.2.1.18, 1.2.1.27). Catalysed by malonate-semialdehyde dehydrogenase (acetylating) / methylmalonate-semialdehyde dehydrogenase: AFL94_13325, AFL94_16795.
- 3-Oxopropanoate <=> Acetyl-CoA. 3-Oxopropanoate + CoA + NADP+ <=> Acetyl-CoA + CO2 + NADPH + H+ (R00706, EC 1.2.1.18). Catalysed by malonate-semialdehyde dehydrogenase (acetylating) / methylmalonate-semialdehyde dehydrogenase: AFL94_13325, AFL94_16795.
- D-Fructose 6-phosphate <=> D-Fructose 1,6-bisphosphate. ATP + D-Fructose 6-phosphate <=> ADP + D-Fructose 1,6-bisphosphate (R00756, EC 2.7.1.11). Catalysed by ATP-dependent phosphofructokinase / diphosphate-dependent phosphofructokinase: AFL94_12230.
- 2-Oxo-2,3-dihydrofuran-5-acetate <=> 3-Oxoadipate. 2-Oxo-2,3-dihydrofuran-5-acetate + H2O <=> 3-Oxoadipate (R02991, EC 3.1.1.24). Catalysed by 3-oxoadipate enol-lactonase: AFL94_01960.
- Acetaldehyde <=> Acetate. Acetaldehyde + NAD+ + H2O <=> Acetate + NADH + H+ (R00710, EC 1.2.1.3). Catalysed by aldehyde dehydrogenase (NAD+): AFL94_00265, AFL94_15395, AFL94_15830.
- Acetate <=> Acetyl-CoA. ATP + Acetate + CoA <=> ADP + Acetyl-CoA + Orthophosphate (R00229, EC 6.2.1.13). Catalysed by acetate---CoA ligase (ADP-forming): AFL94_15420.
- Acetaldehyde <=> Acetate. Acetaldehyde + NADP+ + H2O <=> Acetate + NADPH + H+ (R00711, EC 1.2.1.-). Catalysed by aldehyde dehydrogenase: AFL94_00670.
- Glycolate <=> Glyoxylate. Glycolate + Oxygen <=> Glyoxylate + Hydrogen peroxide (R00475, EC 1.1.3.15). Catalysed by glycolate dehydrogenase FAD-linked subunit: AFL94_02480, AFL94_14780.
- Glycolate <=> Glyoxylate. Glycolate + Acceptor <=> Glyoxylate + Reduced acceptor (R00476, EC 1.1.99.14). Catalysed by glycolate dehydrogenase FAD-linked subunit: AFL94_02480, AFL94_14780.
- Succinate <=> Succinyl-CoA. Succinyl-CoA + Acetate <=> Acetyl-CoA + Succinate (R10343, EC 2.8.3.18). Catalysed by succinyl-CoA:acetate CoA-transferase: AFL94_17370.
- (S)-Malate <=> Glyoxylate. (S)-Malate + CoA <=> Acetyl-CoA + H2O + Glyoxylate (R00472, EC 2.3.3.9). Catalysed by malate synthase: AFL94_01650, AFL94_16945.
- Pyruvate <=> Phosphoenolpyruvate. ATP + Pyruvate <=> ADP + Phosphoenolpyruvate (R00200, EC 2.7.1.40). Catalysed by pyruvate kinase: AFL94_10270.
- Pyruvate <=> Acetyl-CoA. Pyruvate + CoA + NAD+ <=> Acetyl-CoA + CO2 + NADH + H+ (R00209, EC 1.2.1.104). Catalysed by pyruvate dehydrogenase E1 component: AFL94_07810; dihydrolipoyl dehydrogenase: AFL94_10740; pyruvate dehydrogenase E2 component (dihydrolipoyllysine-residue acetyltransferase): AFL94_10745.
- Pyruvate + Succinate semialdehyde <=> 2,4-Dihydroxyhept-2-enedioate. Succinate semialdehyde + Pyruvate <=> 2,4-Dihydroxyhept-2-enedioate (R01647, EC 4.1.2.52). Catalysed by 4-hydroxy-2-oxoheptanedioate aldolase: AFL94_02960.
- Succinate semialdehyde <=> Succinate. Succinate semialdehyde + NAD+ + H2O <=> Succinate + NADH + H+ (R00713, EC 1.2.1.16). Catalysed by succinate-semialdehyde dehydrogenase / glutarate-semialdehyde dehydrogenase: AFL94_03725, AFL94_13640, AFL94_15570, AFL94_15620, AFL94_17530.
- Succinate semialdehyde <=> Succinate. Succinate semialdehyde + NADP+ + H2O <=> Succinate + NADPH + H+ (R00714, EC 1.2.1.16, 1.2.1.79). Catalysed by succinate-semialdehyde dehydrogenase / glutarate-semialdehyde dehydrogenase: AFL94_03725, AFL94_13640, AFL94_15570, AFL94_15620, AFL94_17530.
- (S)-3-Hydroxybutanoyl-CoA <=> Acetoacetyl-CoA. (S)-3-Hydroxybutanoyl-CoA + NADP+ <=> Acetoacetyl-CoA + NADPH + H+ (R01976, EC 1.1.1.157). Catalysed by 3-hydroxybutyryl-CoA dehydrogenase: AFL94_02835, AFL94_09380, AFL94_12620.
- Oxaloacetate <=> Phosphoenolpyruvate. GTP + Oxaloacetate <=> GDP + Phosphoenolpyruvate + CO2 (R00431, EC 4.1.1.32). Catalysed by phosphoenolpyruvate carboxykinase (GTP): AFL94_02280.
- Oxaloacetate <=> Phosphoenolpyruvate. ITP + Oxaloacetate <=> IDP + Phosphoenolpyruvate + CO2 (R00726, EC 4.1.1.32). Catalysed by phosphoenolpyruvate carboxykinase (GTP): AFL94_02280.
- L-Glutamate <=> L-Glutamine. 2 L-Glutamate + NADP+ <=> L-Glutamine + 2-Oxoglutarate + NADPH + H+ (R00114, EC 1.4.1.13). Catalysed by glutamate synthase (NADPH) large chain: AFL94_10280; glutamate synthase (NADPH) small chain: gltD.
- L-Glutamate <=> 2-Oxoglutarate. L-Glutamate + NAD+ + H2O <=> 2-Oxoglutarate + Ammonia + NADH + H+ (R00243, EC 1.4.1.2). Catalysed by glutamate dehydrogenase: AFL94_10965.
- 2-Oxoglutarate <=> Succinyl-CoA. 2-Oxoglutarate + CoA + NAD+ <=> Succinyl-CoA + CO2 + NADH + H+ (R08549, EC 1.2.1.105). Catalysed by dihydrolipoyl dehydrogenase: AFL94_10740; multifunctional 2-oxoglutarate metabolism enzyme: kgd (AFL94_05845).
- 4-Aminobutanoate <=> Succinate semialdehyde. 4-Aminobutanoate + 2-Oxoglutarate <=> Succinate semialdehyde + L-Glutamate (R01648, EC 2.6.1.19). Catalysed by 4-aminobutyrate aminotransferase / (S)-3-amino-2-methylpropionate transaminase / 5-aminovalerate transaminase: AFL94_02775, AFL94_12405.
- L-Glutamate <=> L-Glutamyl-tRNA(Glu). tRNA(Glu) + L-Glutamate + ATP <=> L-Glutamyl-tRNA(Glu) + Diphosphate + AMP (R05578, EC 6.1.1.17). Catalysed by glutamyl-tRNA synthetase: AFL94_01585, AFL94_07230.
- L-Glutamyl-tRNA(Glu) <=> (S)-4-Amino-5-oxopentanoate. L-Glutamyl-tRNA(Glu) + NADPH + H+ <=> (S)-4-Amino-5-oxopentanoate + tRNA(Glu) + NADP+ (R04109, EC 1.2.1.70). Catalysed by glutamyl-tRNA reductase: AFL94_11310.
- (S)-4-Amino-5-oxopentanoate <=> 5-Aminolevulinate. 5-Aminolevulinate <=> (S)-4-Amino-5-oxopentanoate (R02272, EC 5.4.3.8). Catalysed by glutamate-1-semialdehyde 2,1-aminomutase: AFL94_11270.
- 5-Aminolevulinate <=> Porphobilinogen. 2 5-Aminolevulinate <=> Porphobilinogen + 2 H2O (R00036, EC 4.2.1.24). Catalysed by porphobilinogen synthase: AFL94_11275.
